A KEGG organism pathway
Organism: Leptotrichia sp. oral taxon 212 (Prokaryotes > Bacteria > Fusobacteriota > Leptotrichia)
Genes are placed on KEGG's reference pathway by orthology. The organism may not use every step.

Reaction sequence 1
1. Pyruvate + Thiamin diphosphate => 2-(alpha-Hydroxyethyl)thiamine diphosphate. Pyruvate + Thiamin diphosphate <=> 2-(alpha-Hydroxyethyl)thiamine diphosphate + CO2 (R00014, EC 1.2.4.1). Catalysed by pyruvate dehydrogenase E1 component subunit alpha: AMK43_02720; pyruvate dehydrogenase E1 component subunit beta: AMK43_02725.
2. 2-(alpha-Hydroxyethyl)thiamine diphosphate + Enzyme N6-(lipoyl)lysine <=> [Dihydrolipoyllysine-residue acetyltransferase] S-acetyldihydrolipoyllysine + Thiamin diphosphate (R03270, EC 1.2.4.1). Catalysed by pyruvate dehydrogenase E1 component subunit alpha: AMK43_02720; pyruvate dehydrogenase E1 component subunit beta: AMK43_02725.
3. [Dihydrolipoyllysine-residue acetyltransferase] S-acetyldihydrolipoyllysine <=> Acetyl-CoA + Enzyme N6-(dihydrolipoyl)lysine. Acetyl-CoA + Enzyme N6-(dihydrolipoyl)lysine <=> CoA + [Dihydrolipoyllysine-residue acetyltransferase] S-acetyldihydrolipoyllysine (R02569, EC 2.3.1.12). Catalysed by pyruvate dehydrogenase E2 component (dihydrolipoyllysine-residue acetyltransferase): AMK43_02730.
* Alternative to steps 1-3: Pyruvate => Acetyl-CoA. Pyruvate + CoA + NAD+ <=> Acetyl-CoA + CO2 + NADH + H+ (R00209, EC 1.2.1.104). Catalysed by pyruvate dehydrogenase E1 component subunit alpha: AMK43_02720; pyruvate dehydrogenase E1 component subunit beta: AMK43_02725; dihydrolipoyl dehydrogenase: AMK43_02735; pyruvate dehydrogenase E2 component (dihydrolipoyllysine-residue acetyltransferase): AMK43_02730. Alternatively: 2 Reduced ferredoxin + Acetyl-CoA + CO2 + 2 H+ <=> 2 Oxidized ferredoxin + Pyruvate + CoA (R01196, EC 1.2.7.1). Catalysed by pyruvate-ferredoxin/flavodoxin oxidoreductase: AMK43_01155. Alternatively: Pyruvate + CoA + Oxidized flavodoxin <=> Acetyl-CoA + CO2 + Reduced flavodoxin (R10866, EC 1.2.8.1). Catalysed by pyruvate-ferredoxin/flavodoxin oxidoreductase: AMK43_01155.
4. Enzyme N6-(dihydrolipoyl)lysine <=> Enzyme N6-(lipoyl)lysine. Enzyme N6-(dihydrolipoyl)lysine + NAD+ <=> Enzyme N6-(lipoyl)lysine + NADH + H+ (R07618, EC 1.8.1.4). Catalysed by dihydrolipoyl dehydrogenase: AMK43_02735.

Reaction sequence 2
1. Oxaloacetate + Acetyl-CoA <=> Citrate. Citrate + CoA <=> Acetyl-CoA + H2O + Oxaloacetate (R00351, EC 2.3.3.1). Catalysed by citrate synthase: AMK43_07715.
2. Citrate <=> Isocitrate. Citrate <=> cis-Aconitate + H2O (R01325, EC 4.2.1.3). Catalysed by aconitate hydratase: AMK43_07725. Then: Isocitrate <=> cis-Aconitate + H2O (R01900, EC 4.2.1.3). Catalysed by aconitate hydratase: AMK43_07725. Alternatively: Citrate <=> Isocitrate (R01324, EC 4.2.1.3). Catalysed by aconitate hydratase: AMK43_07725.
3. Isocitrate <=> 2-Oxoglutarate. Isocitrate + NAD+ <=> 2-Oxoglutarate + CO2 + NADH + H+ (R00709, EC 1.1.1.41). Catalysed by isocitrate dehydrogenase (NAD+): AMK43_07720.

Further reactions
* Oxaloacetate => Phosphoenolpyruvate. ATP + Oxaloacetate <=> ADP + Phosphoenolpyruvate + CO2 (R00341, EC 4.1.1.49). Catalysed by phosphoenolpyruvate carboxykinase (ATP): AMK43_00100.

Compounds on the reference map, across all species
Pyruvate; Acetyl-CoA; 2-Oxoglutarate; Oxaloacetate; Succinate; Thiamin diphosphate; Phosphoenolpyruvate; Succinyl-CoA; Fumarate; (S)-Malate; Citrate; Isocitrate; cis-Aconitate; 2-(alpha-Hydroxyethyl)thiamine diphosphate; Oxalosuccinate; 3-Carboxy-1-hydroxypropyl-ThPP; Enzyme N6-(lipoyl)lysine; Enzyme N6-(dihydrolipoyl)lysine; [Dihydrolipoyllysine-residue succinyltransferase] S-succinyldihydrolipoyllysine; [Dihydrolipoyllysine-residue acetyltransferase] S-acetyldihydrolipoyllysine

The pathway described above: Citrate cycle (TCA cycle) - Leptotrichia sp. oral taxon 212
KEGG pathway leo00020
Class: Metabolism > Carbohydrate metabolism

The citrate cycle (TCA cycle, Krebs cycle) is an important aerobic pathway for the final steps of the oxidation of carbohydrates and fatty acids. The cycle starts with acetyl-CoA, the activated form of acetate, derived from glycolysis and pyruvate oxidation for carbohydrates and from beta oxidation of fatty acids. The two-carbon acetyl group in acetyl-CoA is transferred to the four-carbon compound of oxaloacetate to form the six-carbon compound of citrate. In a series of reactions two carbons in citrate are oxidized to CO2 and the reaction pathway supplies NADH for use in the oxidative phosphorylation and other metabolic processes. The pathway also supplies important precursor metabolites including 2-oxoglutarate. At the end of the cycle the remaining four-carbon part is transformed back to oxaloacetate. According to the genome sequence data, many organisms seem to lack genes for the full cycle, but contain genes for specific segments.

Modules complete in this genome
* Citrate cycle, first carbon oxidation, oxaloacetate => 2-oxoglutarate (M00010)
* Gluconeogenesis, oxaloacetate => fructose-6P (M00003)
* Pyruvate oxidation, pyruvate => acetyl-CoA (M00307)

Related pathways
* Glycolysis / Gluconeogenesis; Ascorbate and aldarate metabolism; Fatty acid biosynthesis; Fatty acid degradation; Oxidative phosphorylation; Arginine biosynthesis; Alanine, aspartate and glutamate metabolism; Valine, leucine and isoleucine degradation; Tyrosine metabolism; D-Amino acid metabolism; Glyoxylate and dicarboxylate metabolism
